One subsystem of SRR9206269.asm1 (Gibbons-Lab/2021_microbiome_course_data), a genome-scale metabolic model of an organism or community that the file does not name: 104 reactions and 55 genes.
The model file names no subsystems; reactions are grouped by the subsystem or pathway that their identifiers have in BiGG, VMH, KEGG or MetaCyc, so a group may be only a fragment of its pathway.

1. 3 methylbutanoic acid transport H symport
   3 methylbutanoic acid [cytosol] + H+ [cytosol] <=> 3 methylbutanoic acid [extracellular space] + H+ [extracellular space]

2. Trans-4-Hydroxy-L-proline transport (transport mechanism unknown - evidence from biolog data)
   Trans 4 Hydroxy L proline [extracellular space] <=> Trans 4 Hydroxy L proline [cytosol]

3. N-Acetyl-D-glucosamine transport via PEP:Pyr PTS
   N-Acetyl-D-glucosamine [extracellular space] + Phosphoenolpyruvate [cytosol] => N-Acetyl-D-glucosamine 6-phosphate [cytosol] + Pyruvate [cytosol]
   Genes: k141_58_62

4. Galactose transport via PTS
   D-Galactose [extracellular space] + Phosphoenolpyruvate [cytosol] <=> D-Galactose 6-phosphate [cytosol] + Pyruvate [cytosol]
   Genes: k141_58_62

5. L-alanine transport via ABC system
   L-Alanine [extracellular space] + ATP [cytosol] + H2O [cytosol] => ADP [cytosol] + L-Alanine [cytosol] + H+ [cytosol] + Phosphate [cytosol]
   Genes: k141_22_64 or k141_50_182 or k141_7_19

6. ARBT6Pt
   Arbutin 6-phosphate [extracellular space] <=> Arbutin 6-phosphate [cytosol]

7. Arbutin transport via PEPPyr PTS
   Arbutin [extracellular space] + Phosphoenolpyruvate [cytosol] => Arbutin 6-phosphate [cytosol] + Pyruvate [cytosol]
   Genes: k141_58_62

8. L-arabinose transport via proton symport
   L-Arabinose [extracellular space] + H+ [extracellular space] => L-Arabinose [cytosol] + H+ [cytosol]
   Genes: k141_42_125

9. L-aspartate transport via ABC system, EC 3.6.3.21
   L-Aspartate [extracellular space] + ATP [cytosol] + H2O [cytosol] => ADP [cytosol] + L-Aspartate [cytosol] + H+ [cytosol] + Phosphate [cytosol]
   Genes: k141_22_64 or k141_45_161 or k141_50_182

10. Calcium efflux  via ABC system, EC 3.6.3.8
   ATP [cytosol] + Calcium [cytosol] + H2O [cytosol] => ADP [cytosol] + Calcium [extracellular space] + H+ [cytosol] + Phosphate [cytosol]
   Genes: k141_70_181

11. Cadmium transport out via ABC system, EC 3.6.3.3, 3.6.3.46
   ATP [cytosol] + Cadmium [cytosol] + H2O [cytosol] => ADP [cytosol] + Cadmium [extracellular space] + H+ [cytosol] + Phosphate [cytosol]
   Genes: k141_42_118 or k141_51_93

12. Cadminum transport out via antiport
   Cadmium [cytosol] + H+ [extracellular space] + Potassium [extracellular space] => Cadmium [extracellular space] + H+ [cytosol] + Potassium [cytosol]
   Genes: k141_51_34

13. Choline transport via ABC system
   ATP [cytosol] + Choline [extracellular space] + H2O [cytosol] => ADP [cytosol] + Choline [cytosol] + H+ [cytosol] + Phosphate [cytosol]
   Genes: k141_50_114 or k141_73_78

14. L-cysteine transport via ABC system, EC 3.6.3.21
   ATP [cytosol] + L-Cysteine [extracellular space] + H2O [cytosol] => ADP [cytosol] + L-Cysteine [cytosol] + H+ [cytosol] + Phosphate [cytosol]
   Genes: k141_22_64 or k141_50_182 or k141_69_97

15. Major Facilitator(MFS) TCDB:2.A.1.14.6
   Chloride [extracellular space] <=> Chloride [cytosol]
   Genes: k141_73_143

16. D-alanine transport via proton symport
   D-Alanine [extracellular space] + H+ [extracellular space] => D-Alanine [cytosol] + H+ [cytosol]
   Genes: k141_42_153

17. Dodecanoate transport via proton symport
   Dodecanoate (n-C12:0) [periplasm] + H+ [periplasm] => Dodecanoate (n-C12:0) [cytosol] + H+ [cytosol]

18. Dihydroxyacetone transport via facilitated diffusion
   Dihydroxyacetone [extracellular space] <=> Dihydroxyacetone [cytosol]
   Genes: k141_71_77

19. D-serine transport via proton symport
   H+ [extracellular space] + D-Serine [extracellular space] => H+ [cytosol] + D-Serine [cytosol]
   Genes: k141_42_153

20. Iron (II) transport via ABC system
   ATP [cytosol] + Fe2+ [extracellular space] + H2O [cytosol] => ADP [cytosol] + Fe2+ [cytosol] + H+ [cytosol] + Phosphate [cytosol]
   Genes: k141_42_275 or k141_58_44

21. Iron (III) transport via ABC system, EC 3.6.3.30
   ATP [cytosol] + Iron (Fe3+) [extracellular space] + H2O [cytosol] => ADP [cytosol] + Iron (Fe3+) [cytosol] + H+ [cytosol] + Phosphate [cytosol]
   Genes: k141_42_275 or k141_42_276 or k141_51_88 or k141_71_203 or (k141_42_275 and k141_42_276) or (k141_42_276 and k141_71_203) or (k141_50_182 and k141_7_19)

22. Iron  III  dicitrate transport via ABC system
   ATP [cytosol] + 2 Citrate [extracellular space] + Iron (Fe3+) [extracellular space] + H2O [cytosol] => ADP [cytosol] + 2 Citrate [cytosol] + Iron (Fe3+) [cytosol] + H+ [cytosol] + Phosphate [cytosol]
   Genes: k141_42_276 or k141_42_320 or (k141_42_276 and k141_51_88)

23. Formate transport in via proton symport
   Formate [extracellular space] + H+ [extracellular space] => Formate [cytosol] + H+ [cytosol]
   Genes: k141_69_64

24. D-fructose transport via PEP:Pyr PTS
   D-Fructose [extracellular space] + Phosphoenolpyruvate [cytosol] => D-Fructose 1-phosphate [cytosol] + Pyruvate [cytosol]
   Genes: k141_58_62

25. D-fructose transport in via proton symport (periplasm)
   D-Fructose [periplasm] + H+ [periplasm] => D-Fructose [cytosol] + H+ [cytosol]
   Genes: k141_42_125

26. Galactitol transport via PEP:Pyr PTS
   Galactitol [extracellular space] + Phosphoenolpyruvate [cytosol] => Galactitol 1-phosphate [cytosol] + Pyruvate [cytosol]
   Genes: k141_58_62

27. D-Galacturonate transport (transport mechanism unknown - evidence from biolog data)
   D-Galacturonate [extracellular space] <=> D-Galacturonate [cytosol]

28. D-galacturonate transport via proton symport, reversible
   D-Galacturonate [extracellular space] + H+ [extracellular space] => D-Galacturonate [cytosol] + H+ [cytosol]
   Genes: k141_71_17

29. D galactose transport in via proton symport
   D-Galactose [extracellular space] + H+ [extracellular space] => D-Galactose [cytosol] + H+ [cytosol]
   Genes: k141_42_125

30. D-glucosamine transport via PEP:Pyr PTS
   D-Glucosamine [extracellular space] + Phosphoenolpyruvate [cytosol] => D-Glucosamine 6-phosphate [cytosol] + Pyruvate [cytosol]
   Genes: k141_58_62

31. D-glucuronate transport via proton symport, reversible
   D-Glucuronate [extracellular space] + H+ [extracellular space] => D-Glucuronate [cytosol] + H+ [cytosol]
   Genes: k141_71_149 or k141_71_17

32. D-glucose transport via PEP:Pyr PTS
   D-Glucose [extracellular space] + Phosphoenolpyruvate [cytosol] => D-Glucose 6-phosphate [cytosol] + Pyruvate [cytosol]
   Genes: k141_58_62

33. L-glutamine transport via ABC system, EC 3.6.3.21
   ATP [cytosol] + L-Glutamine [extracellular space] + H2O [cytosol] => ADP [cytosol] + L-Glutamine [cytosol] + H+ [cytosol] + Phosphate [cytosol]
   Genes: k141_22_64 or k141_45_161 or k141_48_80 or k141_50_182 or k141_69_97

34. Glucan transport via ATP transporter
   ATP [cytosol] + Beta-1,3/1,4-glucan (Barley, n=6, Glc beta1->3,4 Glc) [extracellular space] + H2O [cytosol] => ADP [cytosol] + Beta-1,3/1,4-glucan (Barley, n=6, Glc beta1->3,4 Glc) [cytosol] + H+ [cytosol] + Phosphate [cytosol]

35. Glucan transport via ATP transporter
   ATP [cytosol] + Beta-1,3/1,4-glucan (Barley, n=4, Glc beta1->3,4 Glc) [extracellular space] + H2O [cytosol] => ADP [cytosol] + Beta-1,3/1,4-glucan (Barley, n=4, Glc beta1->3,4 Glc) [cytosol] + H+ [cytosol] + Phosphate [cytosol]

36. L-glutamate transport via ABC system, EC 3.6.3.21
   ATP [cytosol] + L-Glutamate [extracellular space] + H2O [cytosol] => ADP [cytosol] + L-Glutamate [cytosol] + H+ [cytosol] + Phosphate [cytosol]
   Genes: k141_22_64 or k141_45_161 or k141_50_182

37. Glycerol 3 phosphate transport in via proton symport
   Glycerol 3-phosphate [extracellular space] + H+ [extracellular space] => Glycerol 3-phosphate [cytosol] + H+ [cytosol]
   Genes: k141_73_70

38. Glycine betaine transport via ABC system
   ATP [cytosol] + Glycine betaine [extracellular space] + H2O [cytosol] => ADP [cytosol] + Glycine betaine [cytosol] + H+ [cytosol] + Phosphate [cytosol]
   Genes: k141_50_114 or k141_51_88 or k141_73_78 or k141_7_19

39. Glycerol-3-phosphate : phosphate antiporter
   Glycerol 3-phosphate [extracellular space] + Phosphate [cytosol] => Glycerol 3-phosphate [cytosol] + Phosphate [extracellular space]
   Genes: k141_73_70

40. Glutathione transport
   ATP [cytosol] + Reduced glutathione [extracellular space] + H2O [cytosol] => ADP [cytosol] + Reduced glutathione [cytosol] + H+ [cytosol] + Phosphate [cytosol]
   Genes: k141_45_161 or k141_69_97

41. H2s transport (diffusion)
   Hydrogen sulfide [cytosol] <=> Hydrogen sulfide [extracellular space]
   Genes: none (spontaneous)

42. Hexadecanoate transport via proton symport
   H+ [periplasm] + Hexadecanoate (n-C16:0) [periplasm] => H+ [cytosol] + Hexadecanoate (n-C16:0) [cytosol]

43. L-histidine transport via ABC system, EC 3.6.3.21
   ATP [cytosol] + H2O [cytosol] + L-Histidine [extracellular space] => ADP [cytosol] + H+ [cytosol] + L-Histidine [cytosol] + Phosphate [cytosol]
   Genes: k141_22_64 or k141_50_182 or k141_73_74

44. L-isoleucine transport via ABC system
   ATP [cytosol] + H2O [cytosol] + L-Isoleucine [extracellular space] => ADP [cytosol] + H+ [cytosol] + L-Isoleucine [cytosol] + Phosphate [cytosol]
   Genes: k141_22_64 or k141_50_182 or k141_7_19

45. Inositol transport in via ABC transport
   ATP [cytosol] + H2O [cytosol] + Myo-Inositol [extracellular space] => ADP [cytosol] + H+ [cytosol] + Myo-Inositol [cytosol] + Phosphate [cytosol]
   Genes: k141_50_182

46. Inositol transport in via proton symport
   H+ [extracellular space] + Myo-Inositol [extracellular space] => H+ [cytosol] + Myo-Inositol [cytosol]
   Genes: k141_42_125

47. Potassium ABC transporter, EC 3.6.3.10, 3.6.3.12
   ATP [cytosol] + H2O [cytosol] + Potassium [extracellular space] => ADP [cytosol] + H+ [cytosol] + Potassium [cytosol] + Phosphate [cytosol]
   Genes: k141_42_117 or k141_42_118 or (k141_42_117 and k141_42_118) or (k141_42_117 and k141_42_118 and k141_42_119)

48. L-leucine transport via ABC system
   ATP [cytosol] + H2O [cytosol] + L-Leucine [extracellular space] => ADP [cytosol] + H+ [cytosol] + L-Leucine [cytosol] + Phosphate [cytosol]
   Genes: k141_22_64 or k141_50_182 or k141_7_19

49. Laminoribiose transport via ABC-transporter
   ATP [cytosol] + H2O [cytosol] + Laminaribiose [extracellular space] => ADP [cytosol] + H+ [cytosol] + Laminaribiose [cytosol] + Phosphate [cytosol]

50. Maltose transport via PEP:Pyr PTS
   Maltose [extracellular space] + Phosphoenolpyruvate [cytosol] => Maltose 6'-phosphate [cytosol] + Pyruvate [cytosol]
   Genes: k141_58_62

51. Malate HNa lactate antiporter
   2 H+ [extracellular space] + L-Lactate [cytosol] + L-Malate [extracellular space] + Sodium [cytosol] => 2 H+ [cytosol] + L-Lactate [extracellular space] + L-Malate [cytosol] + Sodium [extracellular space]
   Genes: k141_70_110

52. Mannotriose transport via ABC transporter
   ATP [cytosol] + H2O [cytosol] + Mannotriose (beta-1,4) [extracellular space] => ADP [cytosol] + H+ [cytosol] + Mannotriose (beta-1,4) [cytosol] + Phosphate [cytosol]

53. D-mannose transport via PEP:Pyr PTS
   D-Mannose [extracellular space] + Phosphoenolpyruvate [cytosol] => D-Mannose 6-phosphate [cytosol] + Pyruvate [cytosol]
   Genes: k141_58_62

54. Melibiose transport (transport mechanism unknown - evidence from biolog data)
   Melibiose [extracellular space] <=> Melibiose [cytosol]

55. D-methionine transport via ABC system
   ATP [cytosol] + H2O [cytosol] + D-Methionine [extracellular space] => ADP [cytosol] + H+ [cytosol] + D-Methionine [cytosol] + Phosphate [cytosol]
   Genes: k141_45_161 or k141_48_80 or k141_69_97

56. L methionine S oxide transport via ABC system
   ATP [cytosol] + H2O [cytosol] + L Methionine S oxide [extracellular space] => ADP [cytosol] + H+ [cytosol] + L Methionine S oxide [cytosol] + Phosphate [cytosol]
   Genes: k141_48_80 or k141_69_97

57. L-methionine transport via ABC system
   ATP [cytosol] + H2O [cytosol] + L-Methionine [extracellular space] => ADP [cytosol] + H+ [cytosol] + L-Methionine [cytosol] + Phosphate [cytosol]
   Genes: k141_22_64 or k141_45_161 or k141_48_80 or k141_50_182 or k141_69_97

58. Magnesium transport in/out via permease (no H+)
   Magnesium [cytosol] <=> Magnesium [extracellular space]
   Genes: k141_50_157 or k141_75_153 or k141_7_86

59. Mannitol transport via PEP:Pyr PTS
   D-Mannitol [extracellular space] + Phosphoenolpyruvate [cytosol] => D-Mannitol 1-phosphate [cytosol] + Pyruvate [cytosol]
   Genes: k141_58_60 or (k141_58_60 and k141_58_62)

60. Methanesulfonate transport via ABC system
   ATP [cytosol] + H2O [cytosol] + Methanesulfonate [extracellular space] => ADP [cytosol] + H+ [cytosol] + Methanesulfonate [cytosol] + Phosphate [cytosol]
   Genes: k141_71_46

61. NADH: quinone oxidoreductas, NQR-type
   4 H+ [cytosol] + Sodium [cytosol] + NADH [cytosol] + Ubiquinone-8 [cytosol] => 3 H+ [periplasm] + Sodium [periplasm] + NAD+ [cytosol] + Ubiquinol-8 [cytosol]
   Genes: k141_44_47 and k141_44_48 and k141_44_49 and k141_44_51

62. Sodium proton antiporter (H:NA is 2)
   2 H+ [extracellular space] + Sodium [cytosol] => 2 H+ [cytosol] + Sodium [extracellular space]
   Genes: k141_22_34 or k141_73_19 or (k141_70_110 and k141_73_19)

63. Nitrate transport in via proton symport
   H+ [extracellular space] + Nitrate [extracellular space] => H+ [cytosol] + Nitrate [cytosol]

64. Octadecanoate transport via proton symport
   H+ [periplasm] + Octadecanoate (n-C18:0) [periplasm] => H+ [cytosol] + Octadecanoate (n-C18:0) [cytosol]

65. OXAt_1
   Oxalate [extracellular space] <=> Oxalate [cytosol]

66. Inorganic diphosphatase (sodium translocation)
   H2O [cytosol] + Sodium [cytosol] + Diphosphate [cytosol] => H+ [cytosol] + Sodium [extracellular space] + 2 Phosphate [cytosol]
   Genes: k141_44_46

67. Propanoyl phosphate transport (transport mechanism unknown - evidence from biolog data)
   Propanoyl phosphate [extracellular space] <=> Propanoyl phosphate [cytosol]

68. L-proline transport via ABC system
   ATP [cytosol] + H2O [cytosol] + L-Proline [extracellular space] => ADP [cytosol] + H+ [cytosol] + Phosphate [cytosol] + L-Proline [cytosol]
   Genes: k141_22_64 or k141_50_182 or k141_51_88 or k141_73_78 or k141_7_19

69. Putrescine transport via ABC system, EC 3.6.3.31
   ATP [cytosol] + H2O [cytosol] + Putrescine [extracellular space] => ADP [cytosol] + H+ [cytosol] + Phosphate [cytosol] + Putrescine [cytosol]
   Genes: k141_3_28 or k141_58_34 or k141_69_97 or k141_73_78

70. Raffinose transport in via proton symport
   H+ [extracellular space] + Raffinose [extracellular space] => H+ [cytosol] + Raffinose [cytosol]

71. L-serine transport via ABC system (periplasm)
   ATP [cytosol] + H2O [cytosol] + L-Serine [periplasm] => ADP [cytosol] + H+ [cytosol] + Phosphate [cytosol] + L-Serine [cytosol]
   Genes: k141_7_19

72. Siderophore Mediated Iron Acquisition: Staphyloferrin B transport via ABC
   ATP [cytosol] + H2O [cytosol] + Iron bound extracellular staphyloferrin A [extracellular space] => ADP [cytosol] + Fe2+ [cytosol] + H+ [cytosol] + Phosphate [cytosol] + Staphyloferrin A [cytosol]
   Genes: k141_42_275

73. Siderophore Mediated Iron Acquisition: Staphyloferrin A export
   ATP [cytosol] + H2O [cytosol] + Staphyloferrin A [cytosol] => ADP [cytosol] + H+ [cytosol] + Phosphate [cytosol] + Staphyloferrin A [extracellular space]
   Genes: k141_42_275

74. Sulfate transport in via proton symport
   H+ [extracellular space] + Sulfate [extracellular space] => H+ [cytosol] + Sulfate [cytosol]
   Genes: k141_73_6

75. Spermidine transport via ABC system, EC 3.6.3.31
   ATP [cytosol] + H2O [cytosol] + Spermidine [extracellular space] => ADP [cytosol] + H+ [cytosol] + Phosphate [cytosol] + Spermidine [cytosol]
   Genes: k141_3_28 or k141_69_97

76. Sucrose transport via PEP:Pyr PTS
   Phosphoenolpyruvate [cytosol] + Sucrose [extracellular space] => Pyruvate [cytosol] + Sucrose 6-phosphate [cytosol]
   Genes: k141_58_62

77. Sulfate transport via ABC system, EC 3.6.3.25
   ATP [cytosol] + H2O [cytosol] + Sulfate [extracellular space] => ADP [cytosol] + H+ [cytosol] + Phosphate [cytosol] + Sulfate [cytosol]
   Genes: k141_22_64 or k141_69_97 or k141_73_6 or (k141_22_64 and k141_73_6)

78. D-tartrate transport (transport mechanism unknown - evidence from biolog data)
   D-tartrate [extracellular space] <=> D-tartrate [cytosol]

79. Thiamine transport via ABC system
   ATP [cytosol] + H2O [cytosol] + Thiamin [extracellular space] => ADP [cytosol] + H+ [cytosol] + Phosphate [cytosol] + Thiamin [cytosol]
   Genes: k141_71_180

80. Trehalose transport via PEP:Pyr PTS, EC 2.7.1.69
   Phosphoenolpyruvate [cytosol] + Trehalose [extracellular space] => Pyruvate [cytosol] + Alpha,alpha'-Trehalose 6-phosphate [cytosol]
   Genes: k141_58_62

81. Thiosulfate transport via ABC system, EC 3.6.3.25
   ATP [cytosol] + H2O [cytosol] + Thiosulfate [extracellular space] => ADP [cytosol] + H+ [cytosol] + Phosphate [cytosol] + Thiosulfate [cytosol]
   Genes: k141_22_64 and k141_73_6

82. Trithionate transport
   Trithionate [extracellular space] => Trithionate [periplasm]

83. L-valine transport via ABC system
   ATP [cytosol] + H2O [cytosol] + L-Valine [extracellular space] => ADP [cytosol] + H+ [cytosol] + Phosphate [cytosol] + L-Valine [cytosol]
   Genes: k141_22_64 or k141_50_182 or k141_7_19

84. Xylotriose ABC transport
   ATP [cytosol] + H2O [cytosol] + Xylotriose [extracellular space] => ADP [cytosol] + H+ [cytosol] + Phosphate [cytosol] + Xylotriose [cytosol]

85. Oligo-xylan ABC transport
   ATP [cytosol] + H2O [cytosol] + Xylan (4 backbone units, 1 glcur side chain) [extracellular space] => ADP [cytosol] + H+ [cytosol] + Phosphate [cytosol] + Xylan (4 backbone units, 1 glcur side chain) [cytosol]

86. Xylobiose ABC transport
   ATP [cytosol] + H2O [cytosol] + Xylobiose [extracellular space] => ADP [cytosol] + H+ [cytosol] + Phosphate [cytosol] + Xylobiose [cytosol]

87. D-xylose transport via ABC system
   ATP [cytosol] + H2O [cytosol] + D-Xylose [extracellular space] => ADP [cytosol] + H+ [cytosol] + Phosphate [cytosol] + D-Xylose [cytosol]
   Genes: k141_48_80

88. D-xylose transport in via proton symport
   H+ [extracellular space] + D-Xylose [extracellular space] => H+ [cytosol] + D-Xylose [cytosol]
   Genes: k141_42_125 or k141_46_19

89. Facilitated diffusion
   Folate [extracellular space] => Folate [cytosol]

90. Acetoin transport via ABC system
   R Acetoin [extracellular space] + ATP [cytosol] + H2O [cytosol] => R Acetoin [cytosol] + ADP [cytosol] + H+ [cytosol] + Phosphate [cytosol]
   Genes: k141_50_182 or (k141_45_163 and k141_50_182 and k141_51_88)

91. Acetoin efflux  via ABC system
   R Acetoin [cytosol] + ATP [cytosol] + H2O [cytosol] => R Acetoin [extracellular space] + ADP [cytosol] + H+ [cytosol] + Phosphate [cytosol]
   Genes: k141_45_163 and k141_50_182 and k141_51_88

92. Cobalt (Co+2) transport via diffusion (extracellular to cytoplasm)
   Co2+ [cytosol] <=> Co2+ [extracellular space]
   Genes: k141_50_157 or k141_75_153

93. Cobalt transport via ABC system
   ATP [cytosol] + Co2+ [extracellular space] + H2O [cytosol] => ADP [cytosol] + Co2+ [cytosol] + H+ [cytosol] + Phosphate [cytosol]
   Genes: k141_71_46

94. Copper transport via ABC system, EC 3.6.3.4
   ATP [cytosol] + Copper [extracellular space] + H2O [cytosol] => ADP [cytosol] + Copper [cytosol] + H+ [cytosol] + Phosphate [cytosol]
   Genes: k141_42_118

95. Copper export via ATPase, EC 3.6.3.4
   ATP [cytosol] + Copper [cytosol] + H2O [cytosol] => ADP [cytosol] + Copper [extracellular space] + H+ [cytosol] + Phosphate [cytosol]
   Genes: k141_42_118 or k141_51_93 or (k141_42_118 and k141_51_93)

96. Manganese transport via ABC system, EC 3.6.3.35
   ATP [cytosol] + H2O [cytosol] + Manganese [extracellular space] => ADP [cytosol] + H+ [cytosol] + Manganese [cytosol] + Phosphate [cytosol]
   Genes: k141_71_203 or k141_71_237 or (k141_3_28 and k141_71_143) or (k141_3_29 and k141_71_143 and k141_71_203)

97. Mn2t
   2 H+ [extracellular space] + Manganese [cytosol] => 2 H+ [cytosol] + Manganese [extracellular space]
   Genes: k141_28_17

98. Manganese transport in via proton symport
   H+ [extracellular space] + Manganese [extracellular space] => H+ [cytosol] + Manganese [cytosol]
   Genes: k141_28_17

99. Molybdate transport via ABC system, EC 3.6.3.29
   ATP [cytosol] + H2O [cytosol] + Molybdate [extracellular space] => ADP [cytosol] + H+ [cytosol] + Molybdate [cytosol] + Phosphate [cytosol]
   Genes: k141_22_64 or k141_28_10 or k141_42_192

100. T06232b, EC 3.6.3.29
   ATP [cytosol] + H2O [cytosol] + Molybdate [cytosol] => ADP [cytosol] + H+ [cytosol] + Molybdate [extracellular space] + Phosphate [cytosol]
   Genes: k141_28_10

101. Nickel transport via ABC system, EC 3.6.3.24
   ATP [cytosol] + H2O [cytosol] + Nickel [extracellular space] => ADP [cytosol] + H+ [cytosol] + Nickel [cytosol] + Phosphate [cytosol]
   Genes: k141_45_161

102. Nickel transport in/out via permease(noH+)
   Nickel [cytosol] <=> Nickel [extracellular space]
   Genes: k141_50_157

103. Zinc transport out via antiport
   H+ [extracellular space] + Potassium [extracellular space] + Zinc [cytosol] => H+ [cytosol] + Potassium [cytosol] + Zinc [extracellular space]
   Genes: k141_51_34

104. Zinc transport via ABC system, EC 3.6.3.5
   ATP [cytosol] + H2O [cytosol] + Zinc [extracellular space] => ADP [cytosol] + H+ [cytosol] + Phosphate [cytosol] + Zinc [cytosol]
   Genes: k141_71_143 or k141_71_203 or (k141_71_143 and k141_71_203) or (k141_3_29 and k141_71_143 and k141_71_203)

Genes: k141_58_62, k141_50_182, k141_45_163, k141_51_88, k141_22_64, k141_7_19, k141_42_125, k141_45_161, k141_70_181, k141_42_118, k141_51_93, k141_51_34, k141_50_114, k141_73_78, k141_50_157, k141_75_153, k141_71_46, k141_69_97, k141_73_143, k141_42_153, k141_71_77, k141_42_275, k141_58_44, k141_42_276, k141_71_203, k141_42_320, k141_69_64, k141_71_17, k141_71_149, k141_48_80, k141_73_70, k141_73_74, k141_42_117, k141_42_119, k141_70_110, k141_7_86, k141_58_60, k141_71_237, k141_3_28, k141_71_143, k141_3_29, k141_28_17, k141_28_10, k141_42_192, k141_44_47, k141_44_48, k141_44_49, k141_44_51, k141_22_34, k141_73_19, k141_44_46, k141_58_34, k141_73_6, k141_71_180, k141_46_19

Subsystem: Transport